Pathway: Metabolic pathways - Minwuia sp. contig_746 (part 2 of 4)
KEGG pathway minw01100
Organism: Minwuia sp. contig_746 (Prokaryotes > Bacteria > Alphaproteobacteria > Minwuia)
The steps and any description are KEGG's general ones. This genome's genes are matched to them by orthology.
Only part of this genome's gene assignments is listed here.

[CAM (Crassulacean acid metabolism), light (module M00169, complete in this genome)]
Step 1: (S)-Malate <=> Pyruvate + CO2. (S)-Malate + NADP+ <=> Pyruvate + CO2 + NADPH + H+ (R00216, EC 1.1.1.40). Catalysed by malate dehydrogenase (oxaloacetate-decarboxylating)(NADP+): ACMVY4_06475.
Step 2: Pyruvate <=> Phosphoenolpyruvate. ATP + Pyruvate + Orthophosphate <=> AMP + Phosphoenolpyruvate + Diphosphate (R00206, EC 2.7.9.1). Catalysed by pyruvate, orthophosphate dikinase: ppdK (ACMVY4_04405).

[dTDP-L-Rha biosynthesis, Glc-1P => dTDP-L-Rha (module M00793, complete in this genome)]
Step 1: D-Glucose 1-phosphate <=> dTDP-glucose. Reaction R02328.
Step 2: dTDP-glucose <=> dTDP-4-oxo-6-deoxy-D-glucose. dTDP-glucose <=> dTDP-4-oxo-6-deoxy-D-glucose + H2O (R06513, EC 4.2.1.46). Catalysed by dTDP-glucose 4,6-dehydratase: rfbB (ACMVY4_01240).
Step 3: dTDP-4-oxo-6-deoxy-D-glucose <=> dTDP-4-dehydro-beta-L-rhamnose. Reaction R06514.
Step 4: dTDP-4-dehydro-beta-L-rhamnose <=> dTDP-L-rhamnose. dTDP-L-rhamnose + NADP+ <=> dTDP-4-dehydro-beta-L-rhamnose + NADPH + H+ (R02777, EC 1.1.1.133). Catalysed by dTDP-4-dehydrorhamnose reductase: rfbD (ACMVY4_01245).

[Proline degradation, proline => glutamate (module M00970, complete in this genome)]
Step 1: L-Proline <=> (S)-1-Pyrroline-5-carboxylate. L-Proline + Quinone <=> (S)-1-Pyrroline-5-carboxylate + Hydroquinone (R01253, EC 1.5.5.2). Catalysed by RHH-type transcriptional regulator, proline utilization regulon repressor / proline dehydrogenase / delta 1-pyrroline-5-carboxylate dehydrogenase: putA (ACMVY4_06440).
Step 2: (S)-1-Pyrroline-5-carboxylate <=> L-Glutamate 5-semialdehyde. L-Glutamate 5-semialdehyde <=> (S)-1-Pyrroline-5-carboxylate + H2O (R03314). Non-enzymatic.
Step 3: L-Glutamate 5-semialdehyde <=> L-Glutamate. L-Glutamate 5-semialdehyde + NADP+ + H2O <=> L-Glutamate + NADPH + H+ (R13148, EC 1.2.1.88). Catalysed by RHH-type transcriptional regulator, proline utilization regulon repressor / proline dehydrogenase / delta 1-pyrroline-5-carboxylate dehydrogenase: putA.

[Heme biosynthesis, plants and bacteria, glutamate => heme (module M00121, partly present)]
Step 1: L-Glutamate <=> L-Glutamyl-tRNA(Glu). tRNA(Glu) + L-Glutamate + ATP <=> L-Glutamyl-tRNA(Glu) + Diphosphate + AMP (R05578, EC 6.1.1.17). Catalysed by glutamyl-tRNA synthetase: gltX (ACMVY4_16920).
Step 2: L-Glutamyl-tRNA(Glu) <=> (S)-4-Amino-5-oxopentanoate. Reaction R04109.
Step 3: (S)-4-Amino-5-oxopentanoate <=> 5-Aminolevulinate. Reaction R02272.
Step 4: 5-Aminolevulinate <=> Porphobilinogen. Reaction R00036.
Step 5: Porphobilinogen <=> Hydroxymethylbilane. 4 Porphobilinogen + H2O <=> Hydroxymethylbilane + 4 Ammonia (R00084, EC 2.5.1.61). Catalysed by hydroxymethylbilane synthase: hemC (ACMVY4_12200).
Step 6: Hydroxymethylbilane <=> Uroporphyrinogen III. Reaction R03165.
Step 7: Uroporphyrinogen III <=> Coproporphyrinogen III. Uroporphyrinogen III <=> Coproporphyrinogen III + 4 CO2 (R03197, EC 4.1.1.37). Catalysed by uroporphyrinogen decarboxylase: hemE (ACMVY4_03885).
Step 8: Coproporphyrinogen III <=> Protoporphyrinogen IX. Coproporphyrinogen III + Oxygen <=> Protoporphyrinogen IX + 2 CO2 + 2 H2O (R03220, EC 1.3.3.3). Catalysed by coproporphyrinogen III oxidase: hemF (ACMVY4_04120). Alternatively: Coproporphyrinogen III + 2 S-Adenosyl-L-methionine <=> Protoporphyrinogen IX + 2 CO2 + 2 L-Methionine + 2 5'-Deoxyadenosine (R06895, EC 1.3.98.3). Catalysed by oxygen-independent coproporphyrinogen III oxidase: hemN (ACMVY4_16950).
Step 9: Protoporphyrinogen IX <=> Protoporphyrin. Protoporphyrinogen IX + 3 Acceptor <=> Protoporphyrin + 3 Reduced acceptor (R12605, EC 1.3.99.-). Catalysed by protoporphyrinogen IX oxidase: hemJ (ACMVY4_03890).
Step 10: Protoporphyrin <=> Heme. Protoporphyrin + Fe2+ <=> Heme + 2 H+ (R00310, EC 4.98.1.1). Catalysed by protoporphyrin/coproporphyrin ferrochelatase: hemH (ACMVY4_21700).

[Histidine biosynthesis, PRPP => histidine (module M00026, partly present)]
Step 1: 5-Phospho-alpha-D-ribose 1-diphosphate <=> 1-(5-Phospho-D-ribosyl)-ATP. 1-(5-Phospho-D-ribosyl)-ATP + Diphosphate <=> ATP + 5-Phospho-alpha-D-ribose 1-diphosphate (R01071, EC 2.4.2.17). Catalysed by ATP phosphoribosyltransferase: hisG (ACMVY4_19455); ATP phosphoribosyltransferase regulatory subunit: ACMVY4_15370.
Step 2: 1-(5-Phospho-D-ribosyl)-ATP <=> Phosphoribosyl-AMP. Reaction R04035.
Step 3: Phosphoribosyl-AMP <=> 5-(5-Phospho-D-ribosylaminoformimino)-1-(5-phosphoribosyl)-imidazole-4-carboxamide. Phosphoribosyl-AMP + H2O <=> 5-(5-Phospho-D-ribosylaminoformimino)-1-(5-phosphoribosyl)-imidazole-4-carboxamide (R04037, EC 3.5.4.19). Catalysed by phosphoribosyl-AMP cyclohydrolase: hisI (ACMVY4_19830).
Step 4: 5-(5-Phospho-D-ribosylaminoformimino)-1-(5-phosphoribosyl)-imidazole-4-carboxamide <=> N-(5'-Phospho-D-1'-ribulosylformimino)-5-amino-1-(5''-phospho-D-ribosyl)-4-imidazolecarboxamide. Reaction R04640.
Step 5: N-(5'-Phospho-D-1'-ribulosylformimino)-5-amino-1-(5''-phospho-D-ribosyl)-4-imidazolecarboxamide <=> D-erythro-1-(Imidazol-4-yl)glycerol 3-phosphate. N-(5'-Phospho-D-1'-ribulosylformimino)-5-amino-1-(5''-phospho-D-ribosyl)-4-imidazolecarboxamide + L-Glutamine <=> D-erythro-1-(Imidazol-4-yl)glycerol 3-phosphate + 1-(5'-Phosphoribosyl)-5-amino-4-imidazolecarboxamide + L-Glutamate (R04558, EC 4.3.2.10). Catalysed by imidazole glycerol-phosphate synthase subunit HisF: hisF (ACMVY4_07495); imidazole glycerol-phosphate synthase subunit HisH: hisH (ACMVY4_07510).
Step 6: D-erythro-1-(Imidazol-4-yl)glycerol 3-phosphate <=> 3-(Imidazol-4-yl)-2-oxopropyl phosphate. Reaction R03457.
Step 7: 3-(Imidazol-4-yl)-2-oxopropyl phosphate <=> L-Histidinol phosphate. L-Histidinol phosphate + 2-Oxoglutarate <=> 3-(Imidazol-4-yl)-2-oxopropyl phosphate + L-Glutamate (R03243, EC 2.6.1.9). Catalysed by histidinol-phosphate aminotransferase: hisC (ACMVY4_05090).
Step 8: L-Histidinol phosphate <=> L-Histidinol. Reaction R03013.
Step 9: L-Histidinol <=> L-Histidinal. L-Histidinol + NAD+ <=> L-Histidinal + NADH + H+ (R03012, EC 1.1.1.23). Catalysed by histidinol dehydrogenase: hisD (ACMVY4_19460).
Step 10: L-Histidinal <=> L-Histidine. L-Histidinal + H2O + NAD+ <=> L-Histidine + NADH + H+ (R01163, EC 1.1.1.23). Catalysed by histidinol dehydrogenase: hisD.

[F420 biosynthesis, archaea (module M00378, partly present)]
Step 1: 5-Amino-6-(1-D-ribitylamino)uracil <=> 5-Amino-5-(4-hydroxybenzyl)-6-(D-ribitylimino)-5,6-dihydrouracil. 5-Amino-6-(1-D-ribitylamino)uracil + L-Tyrosine + S-Adenosyl-L-methionine <=> 5-Amino-5-(4-hydroxybenzyl)-6-(D-ribitylimino)-5,6-dihydrouracil + Iminoglycine + L-Methionine + 5'-Deoxyadenosine (R12161, EC 2.5.1.147). Catalysed by FO synthase: cofH (ACMVY4_09920).
Step 2: 5-Amino-5-(4-hydroxybenzyl)-6-(D-ribitylimino)-5,6-dihydrouracil <=> 7,8-Didemethyl-8-hydroxy-5-deazariboflavin. 5-Amino-5-(4-hydroxybenzyl)-6-(D-ribitylimino)-5,6-dihydrouracil + S-Adenosyl-L-methionine <=> 7,8-Didemethyl-8-hydroxy-5-deazariboflavin + Ammonia + L-Methionine + 5'-Deoxyadenosine (R12162, EC 4.3.1.32). Catalysed by FO synthase: cofH.
Step 3: New starting compound: (2S)-2-Phospholactate <=> (2S)-Lactyl-2-diphospho-5'-guanosine. (2S)-2-Phospholactate + GTP <=> (2S)-Lactyl-2-diphospho-5'-guanosine + Diphosphate (R09397, EC 2.7.7.68). Catalysed by 2-phospho-L-lactate/phosphoenolpyruvate guanylyltransferase: cofC (ACMVY4_09915).
Step 4: (2S)-Lactyl-2-diphospho-5'-guanosine + 7,8-Didemethyl-8-hydroxy-5-deazariboflavin <=> Coenzyme F420-0. 7,8-Didemethyl-8-hydroxy-5-deazariboflavin + (2S)-Lactyl-2-diphospho-5'-guanosine <=> Coenzyme F420-0 + GMP (R09398, EC 2.7.8.28). Catalysed by LPPG:FO 2-phospho-L-lactate transferase: cofD (ACMVY4_14050).
Step 5: Coenzyme F420-0 <=> Coenzyme F420-1. Coenzyme F420-0 + GTP + L-Glutamate <=> Coenzyme F420-1 + GDP + Orthophosphate (R09399, EC 6.3.2.31). Catalysed by coenzyme F420-0:L-glutamate ligase / coenzyme F420-1:gamma-L-glutamate ligase: cofE (ACMVY4_14055).
Step 6: Coenzyme F420-1 <=> Coenzyme F420. Coenzyme F420-1 + GTP + L-Glutamate <=> Coenzyme F420 + GDP + Orthophosphate (R09400, EC 6.3.2.34). Catalysed by coenzyme F420-0:L-glutamate ligase / coenzyme F420-1:gamma-L-glutamate ligase: cofE.

[PreQ1 biosynthesis, GTP => 7-Aminomethyl-7-deazaguanine (module M00988, partly present)]
Step 1: GTP <=> Formamidopyrimidine nucleoside triphosphate. GTP + H2O <=> Formamidopyrimidine nucleoside triphosphate (R00428, EC 3.5.4.16). Catalysed by GTP cyclohydrolase IA: folE (ACMVY4_16125).
Step 2: Formamidopyrimidine nucleoside triphosphate <=> 2,5-Diaminopyrimidine nucleoside triphosphate. Formamidopyrimidine nucleoside triphosphate + H2O <=> 2,5-Diaminopyrimidine nucleoside triphosphate + Formate (R05046, EC 3.5.4.16). Catalysed by GTP cyclohydrolase IA: folE.
Step 3: 2,5-Diaminopyrimidine nucleoside triphosphate <=> 2,5-Diamino-6-(5'-triphosphoryl-3',4'-trihydroxy-2'-oxopentyl)-amino-4-oxopyrimidine (R05048, EC 3.5.4.16). Catalysed by GTP cyclohydrolase IA: folE.
Step 4: 2,5-Diamino-6-(5'-triphosphoryl-3',4'-trihydroxy-2'-oxopentyl)-amino-4-oxopyrimidine <=> 7,8-Dihydroneopterin 3'-triphosphate. 7,8-Dihydroneopterin 3'-triphosphate + H2O <=> 2,5-Diamino-6-(5'-triphosphoryl-3',4'-trihydroxy-2'-oxopentyl)-amino-4-oxopyrimidine (R04639, EC 3.5.4.16). Catalysed by GTP cyclohydrolase IA: folE.
Step 5: 7,8-Dihydroneopterin 3'-triphosphate <=> 6-Carboxy-5,6,7,8-tetrahydropterin. Reaction R09959.
Step 6: 6-Carboxy-5,6,7,8-tetrahydropterin <=> 7-Carboxy-7-carbaguanine. Reaction R10002.
Step 7: 7-Carboxy-7-carbaguanine <=> 7-Cyano-7-carbaguanine. 2 ATP + Ammonia + 7-Carboxy-7-carbaguanine <=> 2 AMP + 2 Diphosphate + 7-Cyano-7-carbaguanine (R09978, EC 6.3.4.20). Catalysed by 7-cyano-7-deazaguanine synthase: queC (ACMVY4_10460).
Step 8: 7-Cyano-7-carbaguanine <=> 7-Aminomethyl-7-carbaguanine. 7-Aminomethyl-7-carbaguanine + 2 NADP+ <=> 7-Cyano-7-carbaguanine + 2 NADPH + 2 H+ (R07605, EC 1.7.1.13). Catalysed by 7-cyano-7-deazaguanine reductase: queF (ACMVY4_14130).

[Pyrimidine deoxyribonucleotide biosynthesis, UDP => dTTP (module M00938, partly present)]
Step 1: UDP <=> dUDP. Reaction R02018.
Step 2: dUDP <=> dUTP. ATP + dUDP <=> ADP + dUTP (R02331, EC 2.7.4.6). Catalysed by nucleoside-diphosphate kinase: ndk.
Step 3: dUTP <=> dUMP. dUTP + H2O <=> dUMP + Diphosphate (R02100, EC 3.6.1.23). Catalysed by dUTP diphosphatase: dut (ACMVY4_20330).
Step 4: dUMP <=> dTMP. 5,10-Methylenetetrahydrofolate + dUMP + NADPH + H+ <=> Tetrahydrofolate + dTMP + NADP+ (R06613, EC 2.1.1.148). Catalysed by thymidylate synthase (FAD): thyX (ACMVY4_13795).
Step 5: dTMP <=> dTDP. ATP + dTMP <=> ADP + dTDP (R02094, EC 2.7.4.9). Catalysed by dTMP kinase: tmk (ACMVY4_15480).
Step 6: dTDP <=> dTTP. ATP + dTDP <=> ADP + dTTP (R02093, EC 2.7.4.6). Catalysed by nucleoside-diphosphate kinase: ndk.

[Deoxyribonucleotide biosynthesis, ADP/GDP/CDP/UDP => dATP/dGTP/dCTP/dUTP (module M00053, partly present)]
Step 1: ADP <=> dADP. Reaction R02017.
Step 2: dADP <=> dATP. ATP + dADP <=> ADP + dATP (R01137, EC 2.7.4.6). Catalysed by nucleoside-diphosphate kinase: ndk.
Step 3: New starting compound: GDP <=> dGDP. Reaction R02019.
Step 4: dGDP <=> dGTP. ATP + dGDP <=> ADP + dGTP (R01857, EC 2.7.4.6). Catalysed by nucleoside-diphosphate kinase: ndk.
Step 5: New starting compound: CDP <=> dCDP. Reaction R02024.
Step 6: dCDP <=> dCTP. ATP + dCDP <=> ADP + dCTP (R02326, EC 2.7.4.6). Catalysed by nucleoside-diphosphate kinase: ndk.
Step 7: New starting compound: UDP <=> dUDP. Reaction R02018.
Step 8: dUDP <=> dUTP. Reaction R02331 (ndk), as in step 2 of module M00938.

[Glycine cleavage system (module M00621, partly present)]
Step 1: Glycine + Lipoylprotein <=> [Protein]-S8-aminomethyldihydrolipoyllysine + CO2 (R03425, EC 1.4.4.2). Catalysed by glycine cleavage system P protein (glycine dehydrogenase) subunit 1: gcvPA (ACMVY4_02870).
Step 2: [Protein]-S8-aminomethyldihydrolipoyllysine + Tetrahydrofolate <=> Dihydrolipoylprotein + 5,10-Methylenetetrahydrofolate + Ammonia (R04125, EC 2.1.2.10). Catalysed by glycine cleavage system T protein (aminomethyltransferase): gcvT (ACMVY4_02880).
Step 3: Dihydrolipoylprotein <=> Lipoylprotein. Dihydrolipoylprotein + NAD+ <=> Lipoylprotein + NADH + H+ (R03815, EC 1.8.1.4). Catalysed by dihydrolipoyl dehydrogenase: lpdA.
Step 4: From the substrate of step 2: Glycine + Tetrahydrofolate <=> Ammonia + 5,10-Methylenetetrahydrofolate. Glycine + Tetrahydrofolate + NAD+ <=> 5,10-Methylenetetrahydrofolate + Ammonia + CO2 + NADH + H+ (R01221, EC 1.4.1.27). Catalysed by glycine cleavage system P protein (glycine dehydrogenase) subunit 1: gcvPA; dihydrolipoyl dehydrogenase: lpdA; glycine cleavage system T protein (aminomethyltransferase): gcvT; glycine cleavage system H protein: gcvH (ACMVY4_02875).

[C10-C20 isoprenoid biosynthesis, bacteria (module M00364, partly present)]
Step 1: Dimethylallyl diphosphate + Isopentenyl diphosphate <=> Geranyl diphosphate. Dimethylallyl diphosphate + Isopentenyl diphosphate <=> Diphosphate + Geranyl diphosphate (R01658, EC 2.5.1.1). Catalysed by geranylgeranyl diphosphate synthase, type II: ACMVY4_10950.
Step 2: Geranyl diphosphate + Isopentenyl diphosphate <=> trans,trans-Farnesyl diphosphate. Geranyl diphosphate + Isopentenyl diphosphate <=> Diphosphate + trans,trans-Farnesyl diphosphate (R02003, EC 2.5.1.10). Catalysed by geranylgeranyl diphosphate synthase, type II: ACMVY4_10950.
Step 3: trans,trans-Farnesyl diphosphate + Isopentenyl diphosphate <=> Geranylgeranyl diphosphate. trans,trans-Farnesyl diphosphate + Isopentenyl diphosphate <=> Diphosphate + Geranylgeranyl diphosphate (R02061, EC 2.5.1.29). Catalysed by geranylgeranyl diphosphate synthase, type II: ACMVY4_10950.

[Urea cycle (module M00029, partly present)]
Step 1: Ammonia <=> Carbamoyl phosphate. Reaction R00149.
Step 2: Carbamoyl phosphate + L-Ornithine <=> L-Citrulline. Carbamoyl phosphate + L-Ornithine <=> Orthophosphate + L-Citrulline (R01398, EC 2.1.3.3). Catalysed by ornithine carbamoyltransferase: argF (ACMVY4_03205).
Step 3: L-Citrulline + L-Aspartate <=> N-(L-Arginino)succinate. Reaction R01954.
Step 4: N-(L-Arginino)succinate <=> L-Arginine + Fumarate. N-(L-Arginino)succinate <=> Fumarate + L-Arginine (R01086, EC 4.3.2.1). Catalysed by argininosuccinate lyase: argH (ACMVY4_20840).
Step 5: L-Arginine <=> L-Ornithine + Urea. L-Arginine + H2O <=> L-Ornithine + Urea (R00551, EC 3.5.3.1). Catalysed by arginase: rocF (ACMVY4_19715).

[Guanine ribonucleotide biosynthesis, IMP => GDP,GTP (module M00050, partly present)]
Step 1: IMP <=> Xanthosine 5'-phosphate. IMP + NAD+ + H2O <=> Xanthosine 5'-phosphate + NADH + H+ (R01130, EC 1.1.1.205). Catalysed by IMP dehydrogenase: guaB (ACMVY4_18690).
Step 2: Xanthosine 5'-phosphate <=> GMP. Reaction R01230 or R01231.
Step 3: GMP <=> GDP. ATP + GMP <=> ADP + GDP (R00332, EC 2.7.4.8). Catalysed by guanylate kinase: gmk (ACMVY4_02285).
Step 4: GDP <=> GTP. ATP + GDP <=> ADP + GTP (R00330, EC 2.7.4.6). Catalysed by nucleoside-diphosphate kinase: ndk.

[Pyrimidine ribonucleotide biosynthesis, UMP => UDP/UTP,CDP/CTP (module M00052, partly present)]
Step 1: UMP <=> UDP. ATP + UMP <=> ADP + UDP (R00158, EC 2.7.4.22). Catalysed by uridylate kinase: pyrH (ACMVY4_13975).
Step 2: UDP <=> UTP. ATP + UDP <=> ADP + UTP (R00156, EC 2.7.4.6). Catalysed by nucleoside-diphosphate kinase: ndk.
Step 3: UTP <=> CTP. Reaction R00571 or R00573.
Step 4: CTP <=> CDP. ATP + CDP <=> ADP + CTP (R00570, EC 2.7.4.6). Catalysed by nucleoside-diphosphate kinase: ndk.

[C1-unit interconversion, prokaryotes (module M00140, partly present)]
Step 1: Tetrahydrofolate <=> 5,10-Methylenetetrahydrofolate. 5,10-Methylenetetrahydrofolate + Glycine + H2O <=> Tetrahydrofolate + L-Serine (R00945, EC 2.1.2.1). Catalysed by glycine hydroxymethyltransferase: glyA (ACMVY4_05910), glyA (ACMVY4_20415).
Step 2: 5,10-Methylenetetrahydrofolate <=> 5,10-Methenyltetrahydrofolate. 5,10-Methylenetetrahydrofolate + NADP+ <=> 5,10-Methenyltetrahydrofolate + NADPH (R01220, EC 1.5.1.5). Catalysed by methylenetetrahydrofolate dehydrogenase (NADP+) / methenyltetrahydrofolate cyclohydrolase: folD (ACMVY4_09835).
Step 3: 5,10-Methenyltetrahydrofolate <=> 10-Formyltetrahydrofolate. 5,10-Methenyltetrahydrofolate + H2O <=> 10-Formyltetrahydrofolate + H+ (R01655, EC 3.5.4.9). Catalysed by methylenetetrahydrofolate dehydrogenase (NADP+) / methenyltetrahydrofolate cyclohydrolase: folD.
Step 4: 10-Formyltetrahydrofolate <=> Tetrahydrofolate. Reaction R00943.

[Methionine degradation (module M00035, partly present)]
Step 1: L-Methionine <=> S-Adenosyl-L-methionine. Orthophosphate + Diphosphate + S-Adenosyl-L-methionine <=> ATP + L-Methionine + H2O (R00177, EC 2.5.1.6). Catalysed by S-adenosylmethionine synthetase: metK (ACMVY4_16270).
Step 2: S-Adenosyl-L-methionine <=> S-Adenosyl-L-homocysteine. Reaction R04858.
Step 3: S-Adenosyl-L-homocysteine <=> L-Homocysteine. S-Adenosyl-L-homocysteine + H2O <=> Adenosine + L-Homocysteine (R00192, EC 3.13.2.1). Catalysed by adenosylhomocysteinase: ahcY (ACMVY4_08290).
Step 4: L-Serine + L-Homocysteine <=> L-Cystathionine. Reaction R01290.

[Polyamine biosynthesis, arginine => agmatine => putrescine => spermidine (module M00133, partly present)]
Step 1: L-Arginine <=> Agmatine. Reaction R00566.
Step 2: Agmatine <=> Putrescine. Reaction R01157.
Step 3: New starting compound: S-Adenosyl-L-methionine <=> S-Adenosylmethioninamine. S-Adenosyl-L-methionine + H+ <=> S-Adenosylmethioninamine + CO2 (R00178, EC 4.1.1.50). Catalysed by S-adenosylmethionine decarboxylase: speD (ACMVY4_05935).
Step 4: S-Adenosylmethioninamine + Putrescine <=> Spermidine. S-Adenosylmethioninamine + Putrescine <=> 5'-Methylthioadenosine + Spermidine (R01920, EC 2.5.1.16). Catalysed by spermidine synthase: speE (ACMVY4_05930).

[CMP-KDO biosynthesis, ribulose-5P => CMP-KDO (module M00063, partly present)]
Step 1: D-Ribulose 5-phosphate <=> D-Arabinose 5-phosphate. Reaction R01530.
Step 2: D-Arabinose 5-phosphate <=> 3-Deoxy-D-manno-octulosonate 8-phosphate. 3-Deoxy-D-manno-octulosonate 8-phosphate + Orthophosphate <=> Phosphoenolpyruvate + D-Arabinose 5-phosphate + H2O (R03254, EC 2.5.1.55). Catalysed by 2-dehydro-3-deoxyphosphooctonate aldolase (KDO 8-P synthase): kdsA (ACMVY4_16010).
Step 3: 3-Deoxy-D-manno-octulosonate 8-phosphate <=> 3-Deoxy-D-manno-octulosonate. Reaction R03350.
Step 4: 3-Deoxy-D-manno-octulosonate <=> CMP-3-deoxy-D-manno-octulosonate. CTP + 3-Deoxy-D-manno-octulosonate <=> Diphosphate + CMP-3-deoxy-D-manno-octulosonate (R03351, EC 2.7.7.38). Catalysed by 3-deoxy-manno-octulosonate cytidylyltransferase (CMP-KDO synthetase): ACMVY4_21580.

[Lipoic acid biosynthesis, plants and bacteria, octanoyl-ACP => dihydrolipoyl-E2/H (module M00881, partly present)]
Step 1: Octanoyl-[acp] <=> [Lipoyl-carrier protein E2]-N6-octanoyl-L-lysine. Reaction R12427.
Step 2: [Lipoyl-carrier protein E2]-N6-octanoyl-L-lysine <=> Enzyme N6-(dihydrolipoyl)lysine. [Lipoyl-carrier protein E2]-N6-octanoyl-L-lysine + [Fe-S] cluster scaffold protein carrying a [4Fe-4S]2+ cluster + 2 S-Adenosyl-L-methionine + 2 Reduced [2Fe-2S] ferredoxin + 8 H+ <=> Enzyme N6-(dihydrolipoyl)lysine + [Fe-S] cluster scaffold protein + 2 Hydrogen sulfide + 4 Fe2+ + 2 L-Methionine + 2 5'-Deoxyadenosine + 2 Oxidized [2Fe-2S] ferredoxin (R12423, EC 2.8.1.8). Catalysed by lipoyl synthase: lipA (ACMVY4_17705).
Step 3: From the substrate of step 1: Octanoyl-[acp] <=> [Glycine cleavage system H]-N6-octanoyl-L-lysine. Reaction R12428.
Step 4: [Glycine cleavage system H]-N6-octanoyl-L-lysine <=> Dihydrolipoylprotein. [Glycine cleavage system H]-N6-octanoyl-L-lysine + [Fe-S] cluster scaffold protein carrying a [4Fe-4S]2+ cluster + 2 S-Adenosyl-L-methionine + 2 Reduced [2Fe-2S] ferredoxin + 8 H+ <=> Dihydrolipoylprotein + [Fe-S] cluster scaffold protein + 2 Hydrogen sulfide + 4 Fe2+ + 2 L-Methionine + 2 5'-Deoxyadenosine + 2 Oxidized [2Fe-2S] ferredoxin (R12424, EC 2.8.1.8). Catalysed by lipoyl synthase: lipA.

[CDP-Abe biosynthesis, Glc-1P => CDP-Abe (module M01030, partly present)]
Step 1: D-Glucose 1-phosphate <=> CDP-glucose. CTP + D-Glucose 1-phosphate <=> Diphosphate + CDP-glucose (R00956, EC 2.7.7.33). Catalysed by glucose-1-phosphate cytidylyltransferase: rfbF (ACMVY4_02530).
Step 2: CDP-glucose <=> CDP-4-dehydro-6-deoxy-D-glucose. CDP-glucose <=> CDP-4-dehydro-6-deoxy-D-glucose + H2O (R02426, EC 4.2.1.45). Catalysed by CDP-glucose 4,6-dehydratase: rfbG (ACMVY4_02525).
Step 3: CDP-4-dehydro-6-deoxy-D-glucose <=> CDP-4-dehydro-3,6-dideoxy-D-glucose. Reaction R03391 or R03392.
Step 4: CDP-4-dehydro-3,6-dideoxy-D-glucose <=> CDP-abequose. Reaction R08711.

[Further reactions]
* Palmitoyl-CoA <=> trans-Hexadec-2-enoyl-CoA. Palmitoyl-CoA + FAD <=> trans-Hexadec-2-enoyl-CoA + FADH2 (R01279, EC 1.3.8.7). Catalysed by acyl-CoA dehydrogenase: ACMVY4_11365, ACMVY4_15020, ACMVY4_19520, ACMVY4_20530, ACMVY4_20605.
* Tetradecanoyl-CoA <=> trans-Tetradec-2-enoyl-CoA. Tetradecanoyl-CoA + FAD <=> trans-Tetradec-2-enoyl-CoA + FADH2 (R03990, EC 1.3.8.7). Catalysed by acyl-CoA dehydrogenase: ACMVY4_11365, ACMVY4_15020, ACMVY4_19520, ACMVY4_20530, ACMVY4_20605.
* Lauroyl-CoA <=> 2-trans-Dodecenoyl-CoA. Lauroyl-CoA + FAD <=> 2-trans-Dodecenoyl-CoA + FADH2 (R03857, EC 1.3.8.7). Catalysed by acyl-CoA dehydrogenase: ACMVY4_11365, ACMVY4_15020, ACMVY4_19520, ACMVY4_20530, ACMVY4_20605.
* Decanoyl-CoA <=> trans-Dec-2-enoyl-CoA. Decanoyl-CoA + FAD <=> trans-Dec-2-enoyl-CoA + FADH2 (R04754, EC 1.3.8.7). Catalysed by acyl-CoA dehydrogenase: ACMVY4_11365, ACMVY4_15020, ACMVY4_19520, ACMVY4_20530, ACMVY4_20605.
* Octanoyl-CoA <=> trans-Oct-2-enoyl-CoA. Octanoyl-CoA + FAD <=> trans-Oct-2-enoyl-CoA + FADH2 (R03777, EC 1.3.8.7). Catalysed by acyl-CoA dehydrogenase: ACMVY4_11365, ACMVY4_15020, ACMVY4_19520, ACMVY4_20530, ACMVY4_20605.
* Hexanoyl-CoA <=> trans-Hex-2-enoyl-CoA. Hexanoyl-CoA + FAD <=> trans-Hex-2-enoyl-CoA + FADH2 (R04751, EC 1.3.8.7). Catalysed by acyl-CoA dehydrogenase: ACMVY4_11365, ACMVY4_15020, ACMVY4_19520, ACMVY4_20530, ACMVY4_20605.
* 3-Oxohexanoyl-CoA <=> Butanoyl-CoA + Acetyl-CoA. Acetyl-CoA + Butanoyl-CoA <=> CoA + 3-Oxohexanoyl-CoA (R01177, EC 2.3.1.9). Catalysed by acetyl-CoA C-acetyltransferase: ACMVY4_04850, ACMVY4_05135, ACMVY4_21040.
* Butanoyl-CoA <=> Crotonoyl-CoA. Butanoyl-CoA + FAD <=> FADH2 + Crotonoyl-CoA (R01175, EC 1.3.8.7). Catalysed by acyl-CoA dehydrogenase: ACMVY4_11365, ACMVY4_15020, ACMVY4_19520, ACMVY4_20530, ACMVY4_20605.
* Acetoacetyl-CoA <=> Acetyl-CoA. 2 Acetyl-CoA <=> CoA + Acetoacetyl-CoA (R00238, EC 2.3.1.9). Catalysed by acetyl-CoA C-acetyltransferase: ACMVY4_04850, ACMVY4_05135, ACMVY4_21040.
* Acetyl-CoA <=> Malonyl-CoA. ATP + Acetyl-CoA + HCO3- <=> ADP + Orthophosphate + Malonyl-CoA (R00742, EC 6.4.1.2). Catalysed by acetyl-CoA carboxylase carboxyl transferase subunit beta: accD (ACMVY4_11760); acetyl-CoA carboxylase biotin carboxyl carrier protein: accB (ACMVY4_15625); acetyl-CoA/propionyl-CoA carboxylase carboxyl transferase subunit: ACMVY4_01665.
* Propanoyl-CoA <=> (S)-Methylmalonyl-CoA. ATP + Propanoyl-CoA + HCO3- <=> ADP + Orthophosphate + (S)-Methylmalonyl-CoA (R01859, EC 6.4.1.3). Catalysed by acetyl-CoA/propionyl-CoA carboxylase carboxyl transferase subunit: ACMVY4_01665.
* (R)-Methylmalonyl-CoA <=> Succinyl-CoA (R00833, EC 5.4.99.2). Catalysed by methylmalonyl-CoA mutase: scpA (ACMVY4_15795).
* Malonyl-CoA + Acyl-carrier protein <=> Malonyl-[acyl-carrier protein]. Malonyl-CoA + Acyl-carrier protein <=> CoA + Malonyl-[acyl-carrier protein] (R01626, EC 2.3.1.39). Catalysed by [acyl-carrier-protein] S-malonyltransferase: fabD (ACMVY4_02320).
* Acetyl-CoA <=> Pyruvate. 2 Reduced ferredoxin + Acetyl-CoA + CO2 + 2 H+ <=> 2 Oxidized ferredoxin + Pyruvate + CoA (R01196, EC 1.2.7.11). Catalysed by 2-oxoglutarate/2-oxoacid ferredoxin oxidoreductase subunit beta: ACMVY4_06040.
* 2-Oxoglutarate <=> L-Glutamate. L-Glutamate + NADP+ + H2O <=> 2-Oxoglutarate + Ammonia + NADPH + H+ (R00248, EC 1.4.1.4). Catalysed by glutamate dehydrogenase (NADP+): gdhA (ACMVY4_01220).
* Sedoheptulose 1,7-bisphosphate <=> Sedoheptulose 7-phosphate. Sedoheptulose 1,7-bisphosphate + H2O <=> Sedoheptulose 7-phosphate + Orthophosphate (R01845, EC 3.1.3.11, 3.1.3.37). Catalysed by fructose-1,6-bisphosphatase II / sedoheptulose-1,7-bisphosphatase: glpX.
* 6-(Hydroxymethyl)-7,8-dihydropterin <=> 6-Hydroxymethyl-7,8-dihydropterin diphosphate. ATP + 6-(Hydroxymethyl)-7,8-dihydropterin <=> AMP + 6-Hydroxymethyl-7,8-dihydropterin diphosphate (R03503, EC 2.7.6.3). Catalysed by 2-amino-4-hydroxy-6-hydroxymethyldihydropteridine diphosphokinase: folK (ACMVY4_00030).
* 6-(Hydroxymethyl)-7,8-dihydropterin <=> Dihydropteroate. 6-(Hydroxymethyl)-7,8-dihydropterin + 4-Aminobenzoate <=> Dihydropteroate + H2O (R03066, EC 2.5.1.15). Catalysed by dihydropteroate synthase: folP (ACMVY4_21605).
* 6-Hydroxymethyl-7,8-dihydropterin diphosphate <=> Dihydropteroate. 6-Hydroxymethyl-7,8-dihydropterin diphosphate + 4-Aminobenzoate <=> Diphosphate + Dihydropteroate (R03067, EC 2.5.1.15). Catalysed by dihydropteroate synthase: folP.
* S-Methyl-5-thio-D-ribose 1-phosphate <=> S-Methyl-5-thio-D-ribulose 1-phosphate (R04420, EC 5.3.1.23). Catalysed by methylthioribose-1-phosphate isomerase: mtnA (ACMVY4_17075).
* Uroporphyrinogen III <=> Precorrin 2. 2 S-Adenosyl-L-methionine + Uroporphyrinogen III <=> 2 S-Adenosyl-L-homocysteine + Precorrin 2 (R03194, EC 2.1.1.107). Catalysed by uroporphyrin-III C-methyltransferase / precorrin-2 dehydrogenase / sirohydrochlorin ferrochelatase: cysG (ACMVY4_08970), cysG (ACMVY4_11125); uroporphyrin-III C-methyltransferase: cobA (ACMVY4_19185).
* Precorrin 2 <=> Sirohydrochlorin. Precorrin 2 + NAD+ <=> Sirohydrochlorin + NADH + H+ (R03947, EC 1.3.1.76). Catalysed by uroporphyrin-III C-methyltransferase / precorrin-2 dehydrogenase / sirohydrochlorin ferrochelatase: cysG.
* Cobalt-sirohydrochlorin <=> Cobalt-factor III. Cobalt-sirohydrochlorin + S-Adenosyl-L-methionine <=> Cobalt-factor III + S-Adenosyl-L-homocysteine (R05808, EC 2.1.1.151). Catalysed by precorrin-2/cobalt-factor-2 C20-methyltransferase: cobI (ACMVY4_21385).
* Cobalt-factor III <=> Cobalt-precorrin 4. S-Adenosyl-L-methionine + Cobalt-factor III + Reduced acceptor <=> S-Adenosyl-L-homocysteine + Cobalt-precorrin 4 + Acceptor (R11580, EC 2.1.1.272). Catalysed by cobalt-precorrin 5A hydrolase / cobalt-factor III methyltransferase / precorrin-3B C17-methyltransferase: cobJ (ACMVY4_21380).
* Cobalt-precorrin 4 <=> Cobalt-precorrin 5A. Cobalt-precorrin 4 + S-Adenosyl-L-methionine <=> Cobalt-precorrin 5A + S-Adenosyl-L-homocysteine (R05810, EC 2.1.1.271). Catalysed by precorrin-4/cobalt-precorrin-4 C11-methyltransferase: cobM (ACMVY4_21375).
* Cobalt-precorrin 5A <=> Cobalt-precorrin 5B. Cobalt-precorrin 5A + H2O <=> Cobalt-precorrin 5B + Acetaldehyde (R07772, EC 3.7.1.12). Catalysed by cobalt-precorrin 5A hydrolase / cobalt-factor III methyltransferase / precorrin-3B C17-methyltransferase: cobJ.
* Cobalt-dihydro-precorrin 6 <=> Cobalt-precorrin 7. Cobalt-dihydro-precorrin 6 + S-Adenosyl-L-methionine <=> Cobalt-precorrin 7 + S-Adenosyl-L-homocysteine + CO2 (R07774, EC 2.1.1.196). Catalysed by precorrin-6B C5,15-methyltransferase / cobalt-precorrin-6B C5,C15-methyltransferase: cbiE (ACMVY4_21390).
* Cobalt-precorrin 7 <=> Cobalt-precorrin 8. Cobalt-precorrin 7 + S-Adenosyl-L-methionine <=> Cobalt-precorrin 8 + S-Adenosyl-L-homocysteine (R07775, EC 2.1.1.289). Catalysed by precorrin-6B C5,15-methyltransferase / cobalt-precorrin-6B C5,C15-methyltransferase: cbiE.
* Precorrin 2 <=> Precorrin 3A. S-Adenosyl-L-methionine + Precorrin 2 <=> S-Adenosyl-L-homocysteine + Precorrin 3A + H+ (R03948, EC 2.1.1.130). Catalysed by precorrin-2/cobalt-factor-2 C20-methyltransferase: cobI.
* Precorrin 3B <=> Precorrin 4. S-Adenosyl-L-methionine + Precorrin 3B <=> S-Adenosyl-L-homocysteine + Precorrin 4 (R05180, EC 2.1.1.131). Catalysed by cobalt-precorrin 5A hydrolase / cobalt-factor III methyltransferase / precorrin-3B C17-methyltransferase: cobJ.
* Precorrin 4 <=> Precorrin 5. S-Adenosyl-L-methionine + Precorrin 4 <=> S-Adenosyl-L-homocysteine + Precorrin 5 (R05181, EC 2.1.1.133). Catalysed by precorrin-4/cobalt-precorrin-4 C11-methyltransferase: cobM.
* Precorrin 6Y <=> Precorrin 8X. 2 S-Adenosyl-L-methionine + Precorrin 6Y <=> 2 S-Adenosyl-L-homocysteine + Precorrin 8X + CO2 (R05149, EC 2.1.1.132). Catalysed by precorrin-6B C5,15-methyltransferase / cobalt-precorrin-6B C5,C15-methyltransferase: cbiE.
* Hydrogenobyrinate a,c diamide <=> Cob(II)yrinate a,c diamide. Hydrogenobyrinate a,c diamide + Cobalt ion + ATP + H2O <=> Cob(II)yrinate a,c diamide + Orthophosphate + ADP + H+ (R05227, EC 6.6.1.2). Catalysed by cobaltochelatase CobS: cobS (ACMVY4_06320); cobaltochelatase CobT: cobT (ACMVY4_06325).
* L-Serine <=> Hydroxypyruvate. L-Serine + Glyoxylate <=> Hydroxypyruvate + Glycine (R00588, EC 2.6.1.45). Catalysed by alanine-glyoxylate transaminase / serine-glyoxylate transaminase / serine-pyruvate transaminase: ACMVY4_01905.
